One subsystem of Path2Models BMID000000140236, a genome-scale metabolic model of Azospira oryzae (strain ATCC BAA-33 / DSM 13638 / PS): 4 reactions and 2 genes.
The model assigns no subsystems; reactions are grouped by the KEGG pathway of their KEGG reaction, so a group may be only a fragment of its pathway. Arrows are two-way because the pipeline did not curate directions.

1. protein N6-(octanoyl)lysine:sulfur sulfurtransferase, EC 2.8.1.8
   2 5'-deoxyadenosine + 2 L-methionine zwitterion + a [lipoyl-carrier protein] N6-lipoyl-L-lysine <-> 2 S-adenosyl-L-methionine + Protein N6-(octanoyl)lysine + 2 a sulfur acceptor  (intracellular)
   Genes: Dsui_0903

2. octanoyl-[acp]:protein N6-octanoyltransferase, EC 2.3.1.181
   apoprotein + octanoyl-[acyl-carrier protein] <-> Protein N6-(octanoyl)lysine + holo-[acyl-carrier protein]  (intracellular)
   Genes: Dsui_0902

3. lipoyl-[acp]:protein N6-lipoyltransferase, EC 2.3.1.181
   holo-[acyl-carrier protein] + a [lipoyl-carrier protein] N6-lipoyl-L-lysine <-> Lipoyl-[acp] + apoprotein  (intracellular)
   Genes: Dsui_0902

4. octanoyl-[acp]:sulfur sulfurtransferase, EC 2.8.1.8
   2 5'-deoxyadenosine + 2 L-methionine zwitterion + Lipoyl-[acp] <-> 2 S-adenosyl-L-methionine + 2 a sulfur acceptor + octanoyl-[acyl-carrier protein]  (intracellular)
   Genes: Dsui_0903

Genes: Dsui_0903, Dsui_0902

Subsystem: Lipoic acid metabolism